One subsystem of SRR9205629.asm1 (Gibbons-Lab/2021_microbiome_course_data), a genome-scale metabolic model of an organism or community that the file does not name: 10 reactions and 4 genes.
The model file names no subsystems; reactions are grouped by the subsystem or pathway that their identifiers have in BiGG, VMH, KEGG or MetaCyc, so a group may be only a fragment of its pathway.

1. Cadaverine aminotranferase
   1,5-Diaminopentane + 2-Oxoglutarate -> L-Glutamate + H2O + H+ + Piperideine  (cytosol)

2. 5-aminopentanoate:2-oxoglutarate aminotransferase, EC 2.6.1.48
   5-Aminopentanoate + 2-Oxoglutarate <-> L-Glutamate + 5-Oxopentanoate  (cytosol)
   Genes: k141_74_76

3. Glutarate-semialdehyde:NAD+ oxidoreductase, EC 1.2.1.20
   H2O + Nicotinamide adenine dinucleotide + 5-Oxopentanoate <-> Glutarate + 2 H+ + Nicotinamide adenine dinucleotide - reduced  (cytosol)

4. Glutaryl-CoA synthetase, EC 6.2.1.6
   ATP + Coenzyme A + Glutarate -> ADP + Glutaryl-CoA mitochondria + Phosphate  (cytosol)
   Genes: k141_59_121

5. Glutaryl CoAdihydrolipoamide S succinyltransferase, EC 2.3.1.61
   S-Glutaryldihydrolipoamide + Coenzyme A <-> Dihydrolipoamide + Glutaryl-CoA mitochondria  (cytosol)
   Genes: k141_68_220

6. Glutarate hydroxylase
   2-Oxoglutarate + Glutarate + O2 -> (S)-2-Hydroxyglutarate + CO2 + Succinate  (cytosol)

7. Piperideine dehydrogenase, EC 1.5.1
   2 H2O + Nicotinamide adenine dinucleotide + Piperideine -> 5-Aminopentanoate + H+ + Nicotinamide adenine dinucleotide - reduced  (cytosol)

8. Lysine oxygenase, EC 1.13.12.2
   L-Lysine + O2 -> 5-Aminopentanamide + CO2 + H2O + H+  (cytosol)

9. 5 aminopentanamide amidohydrolase
   5-Aminopentanamide + H2O + H+ -> 5-Aminopentanoate + Ammonium  (cytosol)
   Genes: k141_59_131

10. 2 Oxoadipatelipoamde 2 oxidoreductase decarboxylating and acceptor succinylating, EC 1.2.4.2
   2 Oxoadipate + H+ + Lipoamide -> S-Glutaryldihydrolipoamide + CO2  (cytosol)
   Genes: k141_68_220

Subsystem: Lysine metabolism